One subsystem of 1-D-2-2s-3 (bnsb-lab-iith/NAViFluX), a genome-scale metabolic model of Aspergillus fumigatus Af293: 25 reactions and 31 genes.
The model file names no subsystems; reactions are grouped by the subsystem or pathway that their identifiers have in BiGG, VMH, KEGG or MetaCyc, so a group may be only a fragment of its pathway.

reaction | equation | compartment | EC | gene rule | PMID
L-Alanine:glyoxylate aminotransferase | glyoxylate + L-alanine → glycine + pyruvate | cytosol | 2.6.1.44 | AFUA_1G09470 | -
L-glutamine amidohydrolase | L-glutamine + H2O → NH3 + L-glutamate | extracellular space | 1.4.1.13, 1.4.7.1, 3.5.1.2, 3.5.1.38, 4.3.2.10, 4.3.3.6, 6.3.4.2, 6.3.5.2, 6.3.5.4, 6.3.5.5 | AFUA_6G09910 or AFUA_3G10910 or gta1 [AFUA_3G07030] | -
L-Asparagine amidohydrolase | L-asparagine + H2O → NH3 + L-aspartate | extracellular space | 3.5.1.1, 3.5.1.38, 3.5.5.4 | AFUA_1G02780 | -
L-glutamate:NAD+ oxidoreductase (deaminating) | NADH + NH3 + 2-oxoglutarate → H2O + NAD(+) + L-glutamate | cytosol | 1.4.1.2, 1.4.1.3 | AFUA_2G06000 | -
succinate-semialdehyde:NAD+ oxidoreductase | H2O + NAD(+) + succinate semialdehyde → NADH + succinate | cytosol | 1.2.1.16, 1.2.1.24 | AFUA_3G00110 or uga2 [AFUA_4G08170] | -
succinate-semialdehyde:NADP+ oxidoreductase | NADPH + succinate → H2O + NADP(+) + succinate semialdehyde | cytosol | 1.2.1.16, 1.2.1.79 | AFUA_3G00110 or uga2 [AFUA_4G08170] | -
L-Aspartate:2-oxoglutarate aminotransferase | 2-oxoglutarate + L-aspartate ⇌ L-glutamate + oxaloacetate | cytosol | 2.6.1.1 | AFUA_1G04160 or AFUA_2G09650 or AFUA_6G02490 | -
L-glutamate 1-carboxy-lyase (4-aminobutanoate-forming) | L-glutamate → CO2 + gamma-aminobutyrate | cytosol | 4.1.1.15 | AFUA_6G13490 or AFUA_3G11120 or AFUA_8G06020 | -
L-Glutamate:ammonia ligase (ADP-forming) | NH3 + L-glutamate + ATP → phosphate + ADP + L-glutamine | cytosol | 6.3.1.2 | AFUA_2G15390 or glnA [AFUA_4G13120] or AFUA_6G03530 | -
L-aspartate:L-glutamine amido-ligase (AMP-forming) | H2O + L-aspartate + ATP + L-glutamine → L-glutamate + diphosphate + AMP + L-asparagine | cytosol | 6.3.5.4 | asn2 [AFUA_4G06900] | -
L-Asparagine amidohydrolase | H2O + L-asparagine → NH3 + L-aspartate | cytosol | 3.5.1.1, 3.5.1.38, 3.5.5.4 | AFUA_2G04280 or AFUA_5G02930 | -
L-Aspartic acid:oxygen oxidoreductase (deaminating) | H2O + oxygen + L-aspartate → NH3 + H2O2 + oxaloacetate | cytosol | 1.4.3.2, 1.4.3.16 | AFUA_7G06810 or fqzB [AFUA_6G12060] | -
L-Citrulline:L-aspartate ligase (AMP-forming) | L-citrulline + L-aspartate + ATP ⇌ diphosphate + AMP + N-(L-Arginino)succinate | cytosol | 6.3.4.5 | AFUA_2G04310 | -
2-(Nomega-L-arginino)succinate arginine-lyase (fumarate-forming) | N-(L-Arginino)succinate ⇌ L-arginine + fumarate | cytosol | 4.3.2.1 | AFUA_3G07790 | -
L-aspartate:ammonia ligase (AMP-forming) | NH3 + L-aspartate + ATP → diphosphate + AMP + L-asparagine | cytosol | 6.3.1.1, 6.3.5.4 | asn2 [AFUA_4G06900] | -
L-glutamine amidohydrolase | H2O + L-glutamine → NH3 + L-glutamate | cytosol | 1.4.1.13, 1.4.7.1, 3.5.1.2, 3.5.1.38, 4.3.2.10, 4.3.3.6, 6.3.4.2, 6.3.5.2, 6.3.5.4, 6.3.5.5 | AFUA_2G08580 or AFUA_6G09920 | -
L-glutamine:D-fructose-6-phosphate isomerase (deaminating); L-glutamine:D-fructose-6-phosphate aminotransferase (hexose isomerizing) | L-glutamine + D-fructose 6-phosphate → L-glutamate + D-glucosamine 6-phosphate | cytosol | 2.6.1.16 | gfa1 [AFUA_6G06340] | -
L-glutamate:NADP+ oxidoreductase (transaminating) | NADPH + 2-oxoglutarate + L-glutamine → NADP(+) + 2 L-glutamate | cytosol | 1.4.1.13 | AFUA_1G07380 | -
L-glutamate:NAD+ oxidoreductase (transaminating) | NADH + 2-oxoglutarate + L-glutamine → NAD(+) + 2 L-glutamate | cytosol | 1.4.1.14 | AFUA_1G07380 | -
L-glutamate:NADP+ oxidoreductase (deaminating) | NADPH + NH3 + 2-oxoglutarate → H2O + NADP(+) + L-glutamate | cytosol | 1.4.1.3, 1.4.1.4, 1.4.1.13 | AFUA_4G06620 | -
L-Aspartate:2-oxoglutarate aminotransferase | L-glutamate + oxaloacetate → 2-oxoglutarate + L-aspartate | mitochondrion | 2.6.1.1 | AFUA_4G10410 | -
4-aminobutanoate:2-oxoglutarate aminotransferase | 2-oxoglutarate + gamma-aminobutyrate → L-glutamate + succinate semialdehyde | mitochondrion | 2.6.1.19 | gatA [AFUA_5G06680] | -
L-glutamate 1-carboxy-lyase (4-aminobutanoate-forming) | L-glutamate → gamma-aminobutyrate + CO2 | mitochondrion | 4.1.1.15 | AFUA_6G13490 or AFUA_3G11120 or AFUA_8G06020 | -
succinate-semialdehyde:NAD+ oxidoreductase | H2O + NAD(+) + succinate semialdehyde → succinate + NADH | mitochondrion | 1.2.1.16, 1.2.1.24 | AFUA_3G00110 or uga2 [AFUA_4G08170] | -
succinate-semialdehyde:NADP+ oxidoreductase | succinate + NADPH → H2O + succinate semialdehyde + NADP(+) | mitochondrion | 1.2.1.16, 1.2.1.79 | AFUA_3G00110 or uga2 [AFUA_4G08170] | -

Subsystem: Alanine, aspartate and glutamate metabolism